pyruvate fermentation to ethanol II in an organism or community that the file does not name
Subsystem of GCA_001077535.2 (dienerlab/2026_strain_course), a genome-scale metabolic model of an organism or community that the file does not name. It holds 20 reactions and 7 genes.

1. pyruvate:thiamin diphosphate acetaldehydetransferase (decarboxylating) (rxn00011_c0), EC 2.2.1.6
   H+ + Pyruvate + TPP → CO2 + 2-Hydroxyethyl-ThPP  (cytosol)
   Genes: CP011968_1_1506 and CP011968_1_39 and CP011968_1_40

2. Ethanol:NAD+ oxidoreductase (rxn00543_c0), EC 1.1.1.1
   NAD + Ethanol ⇌ H+ + NADH + Acetaldehyde  (cytosol)
   Genes: CP011968_1_1844 or CP011968_1_2867 or CP011968_1_2907 or CP011968_1_447

3. Glycerol:NAD+ oxidoreductase (rxn00763_c0), EC 1.1.1.1
   NAD + Glycerol ⇌ H+ + NADH + D-Glyceraldehyde  (cytosol)
   Genes: CP011968_1_1844 or CP011968_1_2867 or CP011968_1_2907 or CP011968_1_447

4. Retinol:NAD+ oxidoreductase (rxn01530_c0), EC 1.1.1.1
   NAD + Retinol ⇌ H+ + NADH + Retinal  (cytosol)
   Genes: CP011968_1_1844 or CP011968_1_2867 or CP011968_1_2907 or CP011968_1_447

5. (R)-Mevalonate:NAD+ oxidoreductase (rxn01608_c0), EC 1.1.1.1
   NADH + Mevaldate → NAD + Mevalonic acid  (cytosol)
   Genes: CP011968_1_1844 or CP011968_1_2867 or CP011968_1_2907 or CP011968_1_447

6. Propane-1,3-diol:NAD+ 1-oxidoreductase (rxn01710_c0), EC 1.1.1.1
   H+ + NADH + Propanal ⇌ NAD + Optal  (cytosol)
   Genes: CP011968_1_1844 or CP011968_1_2867 or CP011968_1_2907 or CP011968_1_447

7. Phenylethylalcohol:NAD+ oxidoreductase (rxn01902_c0), EC 1.1.1.1
   NAD + 2-phenylethanol ⇌ H+ + NADH + alpha-Tolualdehyde  (cytosol)
   Genes: CP011968_1_1844 or CP011968_1_2867 or CP011968_1_2907 or CP011968_1_447

8. 4-Hydroxyphenylethanol:NAD+ oxidoreductase (rxn02996_c0), EC 1.1.1.1
   NAD + Tyrosol ⇌ H+ + NADH + 4-Hydroxyphenylacetaldehyde  (cytosol)
   Genes: CP011968_1_1844 or CP011968_1_2867 or CP011968_1_2907 or CP011968_1_447

9. rxn03282 (rxn03282_c0), EC 1.1.1.1
   NAD + 5beta-Cholestane-3alpha,7alpha,26-triol ⇌ H+ + NADH + 3alpha,7alpha-Dihydroxy-5beta-cholestan-26-al  (cytosol)
   Genes: CP011968_1_1844 or CP011968_1_2867 or CP011968_1_2907 or CP011968_1_447

10. 3,4-Dihydroxyphenylethyleneglycol:NAD+ oxidoreductase (rxn03333_c0), EC 1.1.1.1
   NAD + 3,4-Dihydroxyphenylethyleneglycol ⇌ H+ + NADH + 3,4-Dihydroxymandelaldehyde  (cytosol)
   Genes: CP011968_1_1844 or CP011968_1_2867 or CP011968_1_2907 or CP011968_1_447

11. 3-Methylbutanol:NAD(P) oxidoreductase (rxn03955_c0), EC 1.1.1.1
   NAD + Isoamyl alcohol ⇌ H+ + NADH + 3-Methylbutanal  (cytosol)
   Genes: CP011968_1_1844 or CP011968_1_2867 or CP011968_1_2907 or CP011968_1_447

12. 1-hydroxymethylnaphthalene:NAD+ oxidoreductase (rxn04726_c0), EC 1.1.1.1
   NAD + 1-Naphthalenemethanol ⇌ H+ + NADH + 1-Naphthaldehyde  (cytosol)
   Genes: CP011968_1_1844 or CP011968_1_2867 or CP011968_1_2907 or CP011968_1_447

13. (2-naphthyl)methanol:NAD+ oxidoreductase (rxn04736_c0), EC 1.1.1.1
   NAD + (2-Naphthyl)methanol ⇌ H+ + NADH + 2-Naphthaldehyde  (cytosol)
   Genes: CP011968_1_1844 or CP011968_1_2867 or CP011968_1_2907 or CP011968_1_447

14. Trichloroethanol:NAD+ oxidoreductase (rxn04908_c0), EC 1.1.1.1
   H+ + NADH + Chloral hydrate → H2O + NAD + Trichloroethanol  (cytosol)
   Genes: CP011968_1_1844 or CP011968_1_2867 or CP011968_1_2907 or CP011968_1_447

15. alcophosphamide:NAD+ oxidoreductase (rxn11809_c0), EC 1.1.1.1
   H+ + NADH + Aldophosphamide ⇌ NAD + Alcophosphamide  (cytosol)
   Genes: CP011968_1_1844 or CP011968_1_2867 or CP011968_1_2907 or CP011968_1_447

16. 2-phenyl-1,3-propanediol monocarbamate:NAD+ oxidoreductase (rxn11834_c0), EC 1.1.1.1
   NAD + 2-Phenyl-1,3-propanediol monocarbamate ⇌ H+ + NADH + 3-Carbamoyl-2-phenylpropionaldehyde  (cytosol)
   Genes: CP011968_1_1844 or CP011968_1_2867 or CP011968_1_2907 or CP011968_1_447

17. 4-hydroxy-5-phenyltetrahydro-1,3-oxazin-2-one:NAD+ oxidoreductase (rxn11838_c0), EC 1.1.1.1
   NAD + 4-Hydroxy-5-phenyltetrahydro-1,3-oxazin-2-one ⇌ H+ + NADH + 5-Phenyl-1,3-oxazinane-2,4-dione  (cytosol)
   Genes: CP011968_1_1844 or CP011968_1_2867 or CP011968_1_2907 or CP011968_1_447

18. 4-Methyl-2-oxopentanoate decarboxylase (rxn13209_c0), EC 4.1.1.72
   H+ + 4MOP → CO2 + 3-Methylbutanal  (cytosol)

19. trans-3-Chloro-2-propene-1-ol:NAD+ oxidoreductase (rxn14054_c0), EC 1.1.1.1
   NAD + trans-3-Chloro-2-propene-1-ol ⇌ H+ + NADH + 3-Chloroallyl aldehyde  (cytosol)
   Genes: CP011968_1_1844 or CP011968_1_2867 or CP011968_1_2907 or CP011968_1_447

20. cis-3-Chloro-2-propene-1-ol:NAD+ oxidoreductase (rxn14089_c0), EC 1.1.1.1
   NAD + cis-3-Chloro-2-propene-1-ol ⇌ H+ + NADH + cis-3-Chloroallyl aldehyde  (cytosol)
   Genes: CP011968_1_1844 or CP011968_1_2867 or CP011968_1_2907 or CP011968_1_447

Genes: CP011968_1_1506, CP011968_1_39, CP011968_1_40, CP011968_1_1844, CP011968_1_2867, CP011968_1_2907, CP011968_1_447